Arachidonic acid metabolism in Owenweeksia hongkongensis (strain DSM 17368 / JCM 12287 / NRRL B-23963)
Subsystem of Path2Models BMID000000140844, a genome-scale metabolic model of Owenweeksia hongkongensis (strain DSM 17368 / JCM 12287 / NRRL B-23963). It holds 2 reactions and 2 genes.
The model assigns no subsystems; reactions are grouped by the KEGG pathway of their KEGG reaction, so a group may be only a fragment of its pathway. Arrows are two-way because the pipeline did not curate directions.

1. Glutathione: 15-HPETE oxidoreductase (MNXR17089_i), EC 1.11.1.9
   15(S)-HPETE(1-) + 2 glutathione ⇌ glutathione disulfide(2-) + H2O + 15(S)-HETE(1-)  (intracellular)
   Genes: Oweho_0197 or Oweho_0446

2. Glutathione: 5-HPETE oxidoreductase (MNXR60350_i), EC 1.11.1.9
   2 glutathione + 5(S)-HPTE ⇌ glutathione disulfide(2-) + H2O + 5-hydroxy-6E,8Z,11Z,14Z-icosatetraenoate  (intracellular)
   Genes: Oweho_0197 or Oweho_0446

Genes: Oweho_0197, Oweho_0446